Pentose and glucuronate interconversions in Lactobacillus sp. HMSC075D02
Subsystem of Lactobacillus sp. HMSC075D02 (Tjmoutinho/Lactobacillus), a genome-scale metabolic model of Lactobacillus sp. HMSC075D02. It holds 16 reactions and 19 genes.
The model file names no subsystems; reactions are grouped by the subsystem or pathway that their identifiers have in BiGG, VMH, KEGG or MetaCyc, so a group may be only a fragment of its pathway.

- L-ribulose-5-phosphate ⇌ D-Xylulose5-phosphate in the cytosol. L-ribulose-5-phosphate 4-epimerase (EC 5.1.3.4), encoded by 1739469_._3_._peg_._432.
- ATP + D-Lyxulose ⇌ ADP + H+ + D-Xylulose5-phosphate in the cytosol. ATP:D-xylulose 5-phosphotransferase (EC 2.7.1.17), encoded by 1739469_._3_._peg_._220 or 1739469_._3_._peg_._410.
- ATP + D-Ribulose ⇌ ADP + H+ + D-Ribulose5-phosphate in the cytosol. ATP:D-ribulose 5-phosphotransferase (EC 2.7.1.16, 2.7.1.47), encoded by 1739469_._3_._peg_._39.
- Xylose ⇌ D-Lyxulose in the cytosol. D-xylose aldose-ketose-isomerase (EC 5.3.1.5), encoded by 1739469_._3_._peg_._2387 or 1739469_._3_._peg_._2705.
- UTP + Glucose-1-phosphate ⇌ PPi + UDP-glucose in the cytosol. UTP:alpha-D-glucose-1-phosphate uridylyltransferase (EC 2.7.7.9), encoded by 1739469_._3_._peg_._2730.
- ATP + 3-Dehydro-L-gulonate ⇌ ADP + H+ + 3-keto-L-gulonate-6-phosphate in the cytosol. ATP:3-dehydro-L-gulonate 6-phosphotransferase (EC 2.7.1.53), encoded by 1739469_._3_._peg_._163.
- D-Galacturonate ⇌ D-Tagaturonate in the cytosol. D-Galacturonate aldose-ketose-isomerase (EC 5.3.1.12), encoded by 1739469_._3_._peg_._362 or 1739469_._3_._peg_._759.
- ATP + L-Lyxulose ⇌ ADP + H+ + L-Xylulose 1-phosphate in the cytosol. ATP:L-xylulose 1-phosphotransferase (EC 2.7.1.5), encoded by (1739469_._3_._peg_._84 or 1739469_._3_._peg_._89) or 1739469_._3_._peg_._163.
- L-Xylulose 1-phosphate ⇌ Glycerone-phosphate + Glycolaldehyde in the cytosol. L-xylulose 1-phosphate glycolaldehyde-lyase (glycerone-phosphate-forming) (EC 4.1.2.19), encoded by 1739469_._3_._peg_._2460.
- L-ribulose-5-phosphate ⇌ L-Xylulose 5-phosphate in the cytosol. L-ribulose-5-phosphate 3-epimerase (EC 5.-.-.-, 5.1.3.1, 5.1.3.22), encoded by 1739469_._3_._peg_._1762 or 1739469_._3_._peg_._2579.
- ATP + L-Lyxulose ⇌ ADP + H+ + L-Xylulose 5-phosphate in the cytosol. ATP:L-xylulose 5-phosphotransferase (EC 2.7.1.53), encoded by 1739469_._3_._peg_._163.
- NAD + D-Mannonate ⇌ NADH + H+ + D-Fructuronate in the cytosol. D-Mannonate:NAD+ 5-oxidoreductase (EC 1.1.1.57), encoded by 1739469_._3_._peg_._761.
- Glucuronate ⇌ D-Fructuronate in the cytosol. D-glucuronate aldose-ketose-isomerase (EC 5.3.1.12), encoded by 1739469_._3_._peg_._362 or 1739469_._3_._peg_._759.
- NADP + L-Lyxitol ⇌ NADPH + H+ + L-Arabinose in the cytosol. L-Arabitol:NADP+ 1-oxidoreductase (EC 1.1.1.21), encoded by 1739469_._3_._peg_._915.
- L-Arabinose ⇌ L-Ribulose in the cytosol. L-Arabinose aldose-ketose-isomerase (EC 5.3.1.4), encoded by 1739469_._3_._peg_._1980.
- D-Mannonate → H2O + 2-keto-3-deoxygluconate in the cytosol. D-mannonate hydro-lyase (EC 4.2.1.8), encoded by 1739469_._3_._peg_._760.

Genes: 1739469_._3_._peg_._220, 1739469_._3_._peg_._410, 1739469_._3_._peg_._432, 1739469_._3_._peg_._39, 1739469_._3_._peg_._1980, 1739469_._3_._peg_._2387, 1739469_._3_._peg_._2705, 1739469_._3_._peg_._2730, 1739469_._3_._peg_._163, 1739469_._3_._peg_._362, 1739469_._3_._peg_._759, 1739469_._3_._peg_._84, 1739469_._3_._peg_._89, 1739469_._3_._peg_._1762, 1739469_._3_._peg_._2579, 1739469_._3_._peg_._761, 1739469_._3_._peg_._915, 1739469_._3_._peg_._760, 1739469_._3_._peg_._2460